One subsystem of SRR9206067.asm1 (Gibbons-Lab/2021_microbiome_course_data), a genome-scale metabolic model of an organism or community that the file does not name: 4 reactions and 5 genes.
The model file names no subsystems; reactions are grouped by the subsystem or pathway that their identifiers have in BiGG, VMH, KEGG or MetaCyc, so a group may be only a fragment of its pathway.

1. 2-dehydro-3-deoxy-phosphogluconate aldolase, EC 4.1.3.16, 4.1.3.42
   4 Hydroxy 2 oxoglutarate ⇌ Glyoxylate + Pyruvate  (cytosol)
   Genes: k141_41_369

2. Glyoxylate oxidase
   Glyoxylate + H2O + Nicotinamide adenine dinucleotide → 2 H+ + Nicotinamide adenine dinucleotide - reduced + Oxalate  (cytosol)
   Genes: k141_26_38

3. Serine-glyoxilate aminotransferase, EC 2.6.1.45
   Glyoxylate + L-Serine ⇌ Glycine + Hydroxypyruvate  (cytosol)

4. (3R)-3-Hydroxybutanoyl-CoA hydro-lyase, EC 4.2.1.55
   (R)-3-Hydroxybutyryl-CoA ⇌ Crotonoyl-CoA + H2O  (cytosol)
   Genes: k141_20_105 or k141_54_296 or k141_54_69

Subsystem: Glyoxylate and dicarboxylate metabolism